filtered-Reactions.tbl (DriesClose/Validation-PaRMMoSaHN): flavin biosynthesis III (fungi)
Organism: an organism or community that the file does not name
9 reactions and 5 genes.

1. GTP 7,8-8,9-dihydrolase (diphosphate-forming), EC 3.5.4.25
   3 H2O + GTP -> PPi + 3 H+ + Formate + 2,5-Diamino-6-(5'-phosphoribosylamino)-4-pyrimidineone  (cytosol)
   Genes: HFBJIN_06875

2. 2,5-Diamino-6-hydroxy-4-(5-phosphoribosylamino)-pyrimidine 2-aminohydrolase, EC 3.5.4.26
   H2O + H+ + 2,5-Diamino-6-(5'-phosphoribosylamino)-4-pyrimidineone -> NH3 + 5-Amino-6--5-phosphoribosylaminouracil  (cytosol)
   Genes: HFBJIN_06865

3. D-ribulose 5-phosphate formate-lyase (L-3,4-dihydroxybutan-2-one 4-phosphate-forming), EC 4.1.99.12
   D-Ribulose5-phosphate -> H+ + Formate + 3-4-dihydroxy-2-butanone4-phosphate  (cytosol)
   Genes: HFBJIN_06875

4. 5-amino-6-(D-ribitylamino)uracil butanedionetransferase, EC 2.5.1.78
   4--1-D-Ribitylamino-5-aminouracil + 3-4-dihydroxy-2-butanone4-phosphate <-> 2 H2O + Phosphate + H+ + 6-7-Dimethyl-8--1-D-ribityllumazine  (cytosol)
   Genes: HFBJIN_06880

5. 6,7-Dimethyl-8-(1-D-ribityl)lumazine:6,7-dimethyl-8-(1-D-ribityl)lumazine 2,3-butanediyltransferase, EC 2.5.1.9
   H+ + 2 6-7-Dimethyl-8--1-D-ribityllumazine -> Riboflavin + 4--1-D-Ribitylamino-5-aminouracil  (cytosol)
   Genes: HFBJIN_06870

6. ATP:riboflavin 5'-phosphotransferase, EC 2.7.1.26
   Riboflavin + ATP -> H+ + ADP + FMN  (cytosol)
   Genes: HFBJIN_06775

7. ATP:FMN adenylyltransferase, EC 2.7.7.2
   ATP + FMN <-> PPi + FAD  (cytosol)
   Genes: HFBJIN_06775

8. 2,5-diamino-6-ribitylamino-4(3H)-pyrimidinone 5'-phosphate deaminase, EC 3.5.4.26
   H2O + H+ + 2,5-diamino-6-ribitylamino-4(3H)-pyrimidinone 5'-phosphate -> NH3 + 5-Amino-6--5-phosphoribitylaminouracil  (cytosol)
   Genes: HFBJIN_06865

9. pyrimidine phosphatase, EC 3.1.3.104
   H2O + 5-Amino-6--5-phosphoribitylaminouracil -> Phosphate + 4--1-D-Ribitylamino-5-aminouracil  (cytosol)

Genes: HFBJIN_06870, HFBJIN_06775, HFBJIN_06875, HFBJIN_06865, HFBJIN_06880